One subsystem of AGORA2 Escherichia coli Envira 10 1, a genome-scale metabolic model of Escherichia coli Envira 10 1, version 2.01: 204 reactions and 75 genes (part 2 of 2).

105. isotetradecanoyl-1-acylglycerol-3-phosphate O-acyltransferase, EC 2.3.1.51
   1-isotetradecanoyl-sn-glycerol 3-phosphate (12-methyl-tridecanoyl, iso-C14) + fa1coa,Iso-C14:0 CoA Isotetradecanoyl-CoA -> Coenzyme A + proton + 1,2-diisotetradecanoyl-sn-glycerol 3-phosphate (12-methyl-tridecanoyl, iso-C14)  (cytosol)
   Genes: ECENVIRA101_RS20295 or WP_000965712.1

106. isotetradecanoyl-phosphatidate cytidylyltransferase, EC 2.7.7.41
   CTP + proton + 1,2-diisotetradecanoyl-sn-glycerol 3-phosphate (12-methyl-tridecanoyl, iso-C14) -> CDP-1,2-diisotetradecanoylglycerol (12-methyl-tridecanoyl, iso-C14) + Diphosphate  (cytosol)
   Genes: ECENVIRA101_RS09975 or WP_000922446.1 or ECENVIRA101_RS03100

107. isotetradecanoyl-CDPdiacylglycerolsn-glycerol-3-phosphate 3-phosphatidyltransferase, EC 2.7.8.5
   CDP-1,2-diisotetradecanoylglycerol (12-methyl-tridecanoyl, iso-C14) + Glycerol 3-phosphate -> CMP + proton + Phosphatidylglycerophosphate (12-methyltridecanoyl, iso-C14)  (cytosol)
   Genes: WP_001160187.1 or ECENVIRA101_RS13765

108. isotetradecanoyl-Phosphatidylglycerophosphate phosphohydrolase, EC 3.1.3.27
   Water + Phosphatidylglycerophosphate (12-methyltridecanoyl, iso-C14) -> Phosphatidylglycerol (12-methyltridecanoyl, iso-C14) + hydrogenphosphate  (cytosol)
   Genes: (ECENVIRA101_RS05070 or WP_000154044.1) or (ECENVIRA101_RS09455 or WP_001256538.1)

109. isotetradecanoyl-CDPdiacylglycerol-serine O-phosphatidyltransferase, EC 2.7.8.8
   CDP-1,2-diisotetradecanoylglycerol (12-methyl-tridecanoyl, iso-C14) + L-serine -> CMP + proton + Phosphatidylserine (12-methyl-tridecanoyl, iso-C14)  (cytosol)
   Genes: ECENVIRA101_RS17365

110. isotetradecanoyl-phosphatidylserine decarboxylase, EC 4.1.1.65
   proton + Phosphatidylserine (12-methyl-tridecanoyl, iso-C14) -> Carbon dioxide + Phosphatidylethanolamine (12-methyl-tridecanoyl, iso-C14)  (cytosol)
   Genes: ECENVIRA101_RS26430

111. isopentadecanoyl-glycerol-3-phosphate O-acyltransferase, EC 2.3.1.15
   Glycerol 3-phosphate + proton + fa3coa,Iso-C15:0 CoA Isopentadecanoyl-CoA -> 1-isopentadecanoyl-sn-glycerol 3-phosphate (13-methyl-tetradecanoyl, iso-C15) + Coenzyme A  (cytosol)
   Genes: (WP_001272796.1 or ECENVIRA101_RS25820) or (ECENVIRA101_RS20500 and ECENVIRA101_RS07890)

112. isopentadecanoyl-1-acylglycerol-3-phosphate O-acyltransferase, EC 2.3.1.51
   1-isopentadecanoyl-sn-glycerol 3-phosphate (13-methyl-tetradecanoyl, iso-C15) + fa3coa,Iso-C15:0 CoA Isopentadecanoyl-CoA -> Coenzyme A + proton + 1,2-diisopentadecanoyl-sn-glycerol 3-phosphate (13-methyl-tetradecanoyl, iso-C15)  (cytosol)
   Genes: ECENVIRA101_RS20295 or WP_000965712.1

113. isopentadecanoyl-phosphatidate cytidylyltransferase, EC 2.7.7.41
   CTP + proton + 1,2-diisopentadecanoyl-sn-glycerol 3-phosphate (13-methyl-tetradecanoyl, iso-C15) -> CDP-1,2-diisopentadecanoylglycerol (13-methyl-tetradecanoyl, iso-C15) + Diphosphate  (cytosol)
   Genes: ECENVIRA101_RS03100 or ECENVIRA101_RS09975 or WP_000922446.1

114. isopentadecanoyl-CDPdiacylglycerolsn-glycerol-3-phosphate 3-phosphatidyltransferase, EC 2.7.8.5
   CDP-1,2-diisopentadecanoylglycerol (13-methyl-tetradecanoyl, iso-C15) + Glycerol 3-phosphate -> CMP + proton + Phosphatidylglycerophosphate (13-methyltetradecanoyl, iso-C15)  (cytosol)
   Genes: ECENVIRA101_RS13765 or WP_001160187.1

115. isopentadecanoyl-Phosphatidylglycerophosphate phosphohydrolase, EC 3.1.3.27
   Water + Phosphatidylglycerophosphate (13-methyltetradecanoyl, iso-C15) -> Phosphatidylglycerol (13-methyltetradecanoyl, iso-C15) + hydrogenphosphate  (cytosol)
   Genes: (WP_000154044.1 or ECENVIRA101_RS05070) or (ECENVIRA101_RS09455 or WP_001256538.1)

116. isopentadecanoyl-CDPdiacylglycerol-serine O-phosphatidyltransferase, EC 2.7.8.8
   CDP-1,2-diisopentadecanoylglycerol (13-methyl-tetradecanoyl, iso-C15) + L-serine -> CMP + proton + Phosphatidylserine (13-methyl-tetradecanoyl, iso-C15)  (cytosol)
   Genes: ECENVIRA101_RS17365

117. isopentadecanoyl-phosphatidylserine decarboxylase, EC 4.1.1.65
   proton + Phosphatidylserine (13-methyl-tetradecanoyl, iso-C15) -> Carbon dioxide + Phosphatidylethanolamine (13-methyl-tetradecanoyl, iso-C15)  (cytosol)
   Genes: ECENVIRA101_RS26430

118. isohexadecanoyl-glycerol-3-phosphate O-acyltransferase, EC 2.3.1.15
   Glycerol 3-phosphate + proton + fa6coa,Iso-C16:0 CoA Isohexadecanoyl-CoA -> 1-isohexadecanoyl-sn-glycerol 3-phosphate (14-methyl-pentadecanoyl, iso-C16) + Coenzyme A  (cytosol)
   Genes: (ECENVIRA101_RS25820 or WP_001272796.1) or (ECENVIRA101_RS20500 and ECENVIRA101_RS07890)

119. isohexadecanoyl-1-acylglycerol-3-phosphate O-acyltransferase, EC 2.3.1.51
   1-isohexadecanoyl-sn-glycerol 3-phosphate (14-methyl-pentadecanoyl, iso-C16) + fa6coa,Iso-C16:0 CoA Isohexadecanoyl-CoA -> Coenzyme A + proton + 1,2-diisohexadecanoyl-sn-glycerol 3-phosphate (14-methyl-pentadecanoyl, iso-C16)  (cytosol)
   Genes: ECENVIRA101_RS20295 or WP_000965712.1

120. isohexadecanoyl-phosphatidate cytidylyltransferase, EC 2.7.7.41
   CTP + proton + 1,2-diisohexadecanoyl-sn-glycerol 3-phosphate (14-methyl-pentadecanoyl, iso-C16) -> CDP-1,2-diisohexadecanoylglycerol (14-methyl-pentadecanoyl, iso-C16) + Diphosphate  (cytosol)
   Genes: ECENVIRA101_RS03100 or ECENVIRA101_RS09975 or WP_000922446.1

121. isohexadecanoyl-CDPdiacylglycerolsn-glycerol-3-phosphate 3-phosphatidyltransferase, EC 2.7.8.5
   CDP-1,2-diisohexadecanoylglycerol (14-methyl-pentadecanoyl, iso-C16) + Glycerol 3-phosphate -> CMP + proton + Phosphatidylglycerophosphate (14-methylpentadecanoyl, iso-C16)  (cytosol)
   Genes: WP_001160187.1 or ECENVIRA101_RS13765

122. isohexadecanoyl-Phosphatidylglycerophosphate phosphohydrolase, EC 3.1.3.27
   Water + Phosphatidylglycerophosphate (14-methylpentadecanoyl, iso-C16) -> Phosphatidylglycerol (14-methylpentadecanoyl, iso-C16) + hydrogenphosphate  (cytosol)
   Genes: (WP_000154044.1 or ECENVIRA101_RS05070) or (WP_001256538.1 or ECENVIRA101_RS09455)

123. isohexadecanoyl-CDPdiacylglycerol-serine O-phosphatidyltransferase, EC 2.7.8.8
   CDP-1,2-diisohexadecanoylglycerol (14-methyl-pentadecanoyl, iso-C16) + L-serine -> CMP + proton + Phosphatidylserine (14-methyl-pentadecanoyl, iso-C16)  (cytosol)
   Genes: ECENVIRA101_RS17365

124. isohexadecanoyl-phosphatidylserine decarboxylase, EC 4.1.1.65
   proton + Phosphatidylserine (14-methyl-pentadecanoyl, iso-C16) -> Carbon dioxide + Phosphatidylethanolamine (14-methyl-pentadecanoyl, iso-C16)  (cytosol)
   Genes: ECENVIRA101_RS26430

125. isoheptadecanoyl-glycerol-3-phosphate O-acyltransferase, EC 2.3.1.15
   Glycerol 3-phosphate + fa11coa, Iso-C17:0 CoA Isoheptadecanoyl-CoA -> 1-isoheptadecanoyl-sn-glycerol 3-phosphate (15-methyl-hexadecanoyl, iso-C17) + Coenzyme A  (cytosol)
   Genes: (WP_001272796.1 or ECENVIRA101_RS25820) or (ECENVIRA101_RS20500 and ECENVIRA101_RS07890)

126. isoheptadecanoyl-1-acylglycerol-3-phosphate O-acyltransferase, EC 2.3.1.51
   1-isoheptadecanoyl-sn-glycerol 3-phosphate (15-methyl-hexadecanoyl, iso-C17) + fa11coa, Iso-C17:0 CoA Isoheptadecanoyl-CoA -> Coenzyme A + 1,2-diisoheptadecanoyl-sn-glycerol 3-phosphate (15-methyl-hexadecanoyl, iso-C17)  (cytosol)
   Genes: ECENVIRA101_RS20295 or WP_000965712.1

127. isoheptadecanoyl-phosphatidate cytidylyltransferase, EC 2.7.7.41
   CTP + proton + 1,2-diisoheptadecanoyl-sn-glycerol 3-phosphate (15-methyl-hexadecanoyl, iso-C17) -> CDP-1,2-diisoheptadecanoylglycerol (15-methyl-hexadecanoyl, iso-C17) + Diphosphate  (cytosol)
   Genes: WP_000922446.1 or ECENVIRA101_RS09975 or ECENVIRA101_RS03100

128. isoheptadecanoyl-CDPdiacylglycerolsn-glycerol-3-phosphate 3-phosphatidyltransferase, EC 2.7.8.5
   CDP-1,2-diisoheptadecanoylglycerol (15-methyl-hexadecanoyl, iso-C17) + Glycerol 3-phosphate -> CMP + proton + Phosphatidylglycerophosphate (15-methyl-hexadecanoyl, iso-C17)  (cytosol)
   Genes: WP_001160187.1 or ECENVIRA101_RS13765

129. isoheptadecanoyl-Phosphatidylglycerophosphate phosphohydrolase, EC 3.1.3.27
   Water + Phosphatidylglycerophosphate (15-methyl-hexadecanoyl, iso-C17) -> Phosphatidylglycerol (15-methyl-hexadecanoyl, iso-C17) + hydrogenphosphate  (cytosol)
   Genes: (ECENVIRA101_RS05070 or WP_000154044.1) or (ECENVIRA101_RS09455 or WP_001256538.1)

130. isoheptadecanoyl-CDPdiacylglycerol-serine O-phosphatidyltransferase, EC 2.7.8.8
   CDP-1,2-diisoheptadecanoylglycerol (15-methyl-hexadecanoyl, iso-C17) + L-serine -> CMP + proton + Phosphatidylserine (15-methyl-hexadecanoyl, iso-C17)  (cytosol)
   Genes: ECENVIRA101_RS17365

131. isoheptadecanoyl-phosphatidylserine decarboxylase, EC 4.1.1.65
   proton + Phosphatidylserine (15-methyl-hexadecanoyl, iso-C17) -> Carbon dioxide + Phosphatidylethanolamine (15-methyl-hexadecanoyl, iso-C17)  (cytosol)
   Genes: ECENVIRA101_RS26430

132. Glycerol-3-Phosphate Dehydrogenase (NAD), EC 1.1.1.94
   Glycerol 3-phosphate + Nicotinamide adenine dinucleotide <-> Dihydroxyacetone phosphate + proton + Nicotinamide adenine dinucleotide - reduced  (cytosol)
   Genes: ECENVIRA101_RS23465 or ECENVIRA101_RS23465

133. Alkaline Phosphatase, EC 3.1.3.1
   Dihydroxyacetone phosphate + Water -> glycerone + hydrogenphosphate  (cytosol)
   Genes: (ECENVIRA101_RS04890 or WP_000814412.1) or (WP_000985541.1 or WP_000114234.1)

134. Acyl-CoA:glycerone-phosphate O-acyltransferase
   Acyl coenzyme A + Dihydroxyacetone phosphate <-> 1-acylglycerone 3-phosphate(2-) + Coenzyme A + proton  (cytosol)
   Genes: WP_001122789.1 or ECENVIRA101_RS25640

135. glycerol-3-phosphate dehydrogenase (NADP), EC 1.1.1.94
   Glycerol 3-phosphate + Nicotinamide adenine dinucleotide phosphate -> Dihydroxyacetone phosphate + proton + Nicotinamide adenine dinucleotide phosphate - reduced  (cytosol)
   Genes: ECENVIRA101_RS23465 or ECENVIRA101_RS23465

136. glycerol-3-phosphate dehydrogenase (ubiquinone-8), EC 1.1.99.5
   Glycerol 3-phosphate + Ubiquinone-8 -> Dihydroxyacetone phosphate + Ubiquinol-8  (cytosol)
   Genes: WP_000448140.1

137. glycerol-3-phosphate dehydrogenase (menaquinone-8), EC 1.1.99.5
   Glycerol 3-phosphate + Menaquinone 8 -> Dihydroxyacetone phosphate + Menaquinol 8  (cytosol)
   Genes: ECENVIRA101_RS22295 or ((ECENVIRA101_RS15490 or WP_000857257.1) and (ECENVIRA101_RS15495 or WP_001209921.1))

138. glycerol-3-phosphate dehydrogenase (demethylmenaquinone-8), EC 1.1.99.5
   2-Demethylmenaquinone 8 + Glycerol 3-phosphate -> 2-Demethylmenaquinol 8 + Dihydroxyacetone phosphate  (cytosol)
   Genes: ECENVIRA101_RS22295 or ((WP_000857257.1 or ECENVIRA101_RS15490) and (WP_001209921.1 or ECENVIRA101_RS15495))

139. glycerol 3 phosphate dehydrogenase FAD irreversible
   Flavin adenine dinucleotide oxidized + Glycerol 3-phosphate -> Dihydroxyacetone phosphate + Flavin adenine dinucleotide reduced  (cytosol)
   Genes: (ECENVIRA101_RS15495 or WP_001209921.1) or ECENVIRA101_RS22295 or (WP_000857257.1 or ECENVIRA101_RS15490) or WP_000448140.1

140. Glycerol:NADP+ Oxidoreductase, EC 1.1.1.72
   Glycerol + Nicotinamide adenine dinucleotide phosphate <-> D-Glyceraldehyde + proton + Nicotinamide adenine dinucleotide phosphate - reduced  (cytosol)
   Genes: WP_001058807.1

141. Phosphatidylserine syntase (n-C14:0), EC 2.7.8.8
   CDP-1,2-ditetradecanoylglycerol + L-serine -> CMP + proton + phosphatidylserine (ditetradecanoyl, n-C14:0)  (cytosol)
   Genes: ECENVIRA101_RS17365

142. Phosphatidylserine decarboxylase (n-C14:0), EC 4.1.1.65
   proton + phosphatidylserine (ditetradecanoyl, n-C14:0) -> Carbon dioxide + phosphatidylethanolamine (ditetradecanoyl, n-C14:0)  (cytosol)
   Genes: ECENVIRA101_RS26430

143. N-Acyl-L-amino-acid amidohydrolase
   N-Acyl-L-amino acid + Water <-> R total + proton + L-2-Amino acid  (cytosol)
   Genes: WP_001277801.1

144. 6-carboxyhexanoate-CoA ligase, EC 6.2.1.14
   ATP + Coenzyme A + Pimelate -> AMP + Pimeloyl-CoA + Diphosphate  (cytosol)

145. diacylglycerol kinase (n-C12:0), EC 2.7.1.107
   1,2-Diacyl-sn-glycerol (didodecanoyl, n-C12:0) + ATP -> ADP + proton + 1,2-didodecanoyl-sn-glycerol 3-phosphate  (cytosol)
   Genes: WP_000002907.1 or ECENVIRA101_RS25825

146. diacylglycerol kinase (n-C14:0), EC 2.7.1.107
   1,2-Diacyl-sn-glycerol (ditetradecanoyl, n-C14:0) + ATP -> ADP + proton + 1,2-ditetradecanoyl-sn-glycerol 3-phosphate  (cytosol)
   Genes: WP_000002907.1 or ECENVIRA101_RS25825

147. diacylglycerol kinase (n-C14:1), EC 2.7.1.107
   1,2-Diacyl-sn-glycerol (ditetradec-7-enoyl, n-C14:1) + ATP -> ADP + proton + 1,2-ditetradec-7-enoyl-sn-glycerol 3-phosphate  (cytosol)
   Genes: ECENVIRA101_RS25825 or WP_000002907.1

148. diacylglycerol kinase (n-C16:0), EC 2.7.1.107
   1,2-Diacyl-sn-glycerol (dihexadecanoyl, n-C16:0) + ATP -> ADP + proton + 1,2-dihexadecanoyl-sn-glycerol 3-phosphate  (cytosol)
   Genes: WP_000002907.1 or ECENVIRA101_RS25825

149. diacylglycerol kinase (n-C16:1), EC 2.7.1.107
   1,2-Diacyl-sn-glycerol (dihexadec-9-enoyl, n-C16:1) + ATP -> ADP + proton + 1,2-dihexadec-9-enoyl-sn-glycerol 3-phosphate  (cytosol)
   Genes: ECENVIRA101_RS25825 or WP_000002907.1

150. diacylglycerol kinase (n-C18:0), EC 2.7.1.107
   1,2-Diacyl-sn-glycerol (dioctadecanoyl, n-C18:0) + ATP -> ADP + proton + 1,2-dioctadecanoyl-sn-glycerol 3-phosphate  (cytosol)
   Genes: ECENVIRA101_RS25825 or WP_000002907.1

151. diacylglycerol kinase (n-C18:1), EC 2.7.1.107
   1,2-Diacyl-sn-glycerol (dioctadec-11-enoyl, n-C18:1) + ATP -> ADP + proton + 1,2-dioctadec-11-enoyl-sn-glycerol 3-phosphate  (cytosol)
   Genes: WP_000002907.1 or ECENVIRA101_RS25825

152. Ethanolamine-Phosphate Cytidylyltransferase, EC 2.7.7.14
   (2-Aminoethyl)phosphonate + CTP + proton -> CMP-2-aminoethylphosphonate + Diphosphate  (cytosol)
   Genes: ECENVIRA101_RS10840

153. Glycerophosphodiester Phosphodiesterase (Glycerophosphocholine), EC 3.1.4.2, 3.1.4.46
   sn-Glycero-3-phosphocholine + Water -> Choline + Glycerol 3-phosphate + proton  (cytosol)
   Genes: (WP_000073590.1 or ECENVIRA101_RS22410 or WP_000779084.1) or ECENVIRA101_RS15480

154. Choline dehydrogenase (NADP)
   Choline + Nicotinamide adenine dinucleotide phosphate <-> betaine aldehyde + proton + Nicotinamide adenine dinucleotide phosphate - reduced  (cytosol)
   Genes: ECENVIRA101_RS08910 or ECENVIRA101_RS23335 or WP_000737335.1 or WP_001355796.1 or ECENVIRA101_RS04635 or ECENVIRA101_RS03565 or ECENVIRA101_RS26975

155. Phosphatidylcholine:Sterol O-Acyltransferase, EC 2.3.1.43
   cholesterol + Phosphatidylcholine -> lysophosphatidylcholine + cholesterol ester  (cytosol)
   Genes: ECENVIRA101_RS06215 or WP_000118840.1 or WP_000524972.1

156. Lysolecithin 2,3-acylmutase
   2-Acyl-Sn-Glycero-3-Phosphocholine <-> lysophosphatidylcholine  (cytosol)
   Genes: ECENVIRA101_RS01215 or ECENVIRA101_RS21100 or WP_000251875.1 or WP_000071134.1

157. anteisoheptadecanoyl-Diacylglycerol kinase, EC 2.7.1.107
   1,2-Dianteisoheptadecanoyl-sn-glycerol + ATP -> ADP + proton + 1,2-dianteisoheptadecanoyl-sn-glycerol 3-phosphate (14-methyl-hexadecanoyl, anteiso-C17)  (cytosol)
   Genes: WP_000002907.1 or ECENVIRA101_RS25825

158. anteisopentadecanoyl-Diacylglycerol kinase, EC 2.7.1.107
   1,2-Dianteisopentadecanoyl-sn-glycerol + ATP -> ADP + proton + 1,2-dianteisopentadecanoyl-sn-glycerol 3-phosphate (12-methyl-tetradecanoyl, anteiso-C15)  (cytosol)
   Genes: ECENVIRA101_RS25825 or WP_000002907.1

159. isoheptadecanoyl-Diacylglycerol kinase, EC 2.7.1.107
   1,2-Diisoheptadecanoyl-sn-glycerol + ATP -> ADP + proton + 1,2-diisoheptadecanoyl-sn-glycerol 3-phosphate (15-methyl-hexadecanoyl, iso-C17)  (cytosol)
   Genes: WP_000002907.1 or ECENVIRA101_RS25825

160. isohexadecanoyl-Diacylglycerol kinase, EC 2.7.1.107
   1,2-Diisohexadecanoyl-sn-glycerol + ATP -> ADP + proton + 1,2-diisohexadecanoyl-sn-glycerol 3-phosphate (14-methyl-pentadecanoyl, iso-C16)  (cytosol)
   Genes: ECENVIRA101_RS25825 or WP_000002907.1

161. isopentadecanoyl-Diacylglycerol kinase, EC 2.7.1.107
   1,2-Diisopentadecanoyl-sn-glycerol + ATP -> ADP + proton + 1,2-diisopentadecanoyl-sn-glycerol 3-phosphate (13-methyl-tetradecanoyl, iso-C15)  (cytosol)
   Genes: WP_000002907.1 or ECENVIRA101_RS25825

162. isotetradecanoyl-Diacylglycerol kinase, EC 2.7.1.107
   1,2-Diisotetradecanoyl-sn-glycerol + ATP -> ADP + proton + 1,2-diisotetradecanoyl-sn-glycerol 3-phosphate (12-methyl-tridecanoyl, iso-C14)  (cytosol)
   Genes: ECENVIRA101_RS25825 or WP_000002907.1

163. Lysophospholipase L1 (2-acylglycerophosphoethanolamine, n-C12:0), EC 3.1.1.5
   1-Acyl-sn-glycero-3-phosphoethanolamine (n-C12:0) + Water -> laurate + sn-Glycero-3-phosphoethanolamine + proton  (cytosol)
   Genes: WP_000487673.1 or ECENVIRA101_RS24930

164. Glycerophosphodiester phosphodiesterase (Glycerophosphoethanolamine), EC 3.1.4.46
   sn-Glycero-3-phosphoethanolamine + Water -> Ethanolamine + Glycerol 3-phosphate + proton  (cytosol)
   Genes: (WP_000779084.1 or ECENVIRA101_RS22410 or WP_000073590.1) or ECENVIRA101_RS15480

165. Lysophospholipase L1 (2-acylglycerophosphoethanolamine, n-C14:0), EC 3.1.1.5
   1-Acyl-sn-glycero-3-phosphoethanolamine (n-C14:0) + Water -> sn-Glycero-3-phosphoethanolamine + proton + tetradecanoate (n-C14:0)  (cytosol)
   Genes: ECENVIRA101_RS24930 or WP_000487673.1

166. Lysophospholipase L1 (2-acylglycerophosphoethanolamine, n-C14:1), EC 3.1.1.5
   1-Acyl-sn-glycero-3-phosphoethanolamine (n-C14:1) + Water -> sn-Glycero-3-phosphoethanolamine + proton + tetradecenoate (n-C14:1)  (cytosol)
   Genes: WP_000487673.1 or ECENVIRA101_RS24930

167. Lysophospholipase L1 (2-acylglycerophosphoethanolamine, n-C16:0), EC 3.1.1.5
   1-Acyl-sn-glycero-3-phosphoethanolamine (n-C16:0) + Water -> sn-Glycero-3-phosphoethanolamine + proton + Hexadecanoate (n-C16:0)  (cytosol)
   Genes: ECENVIRA101_RS24930 or WP_000487673.1

168. Lysophospholipase L1 (2-acylglycerophosphoethanolamine, n-C16:1), EC 3.1.1.5
   1-Acyl-sn-glycero-3-phosphoethanolamine (n-C16:1) + Water -> sn-Glycero-3-phosphoethanolamine + proton + Hexadecenoate (n-C16:1)  (cytosol)
   Genes: ECENVIRA101_RS24930 or WP_000487673.1

169. Lysophospholipase L1 (2-acylglycerophosphoethanolamine, n-C18:0), EC 3.1.1.5
   1-Acyl-sn-glycero-3-phosphoethanolamine (n-C18:0) + Water -> sn-Glycero-3-phosphoethanolamine + proton + octadecanoate (n-C18:0)  (cytosol)
   Genes: WP_000487673.1 or ECENVIRA101_RS24930

170. Lysophospholipase L1 (2-acylglycerophosphoethanolamine, n-C18:1), EC 3.1.1.5
   1-Acyl-sn-glycero-3-phosphoethanolamine (n-C18:1) + Water -> sn-Glycero-3-phosphoethanolamine + proton + octadecenoate (n-C18:1)  (cytosol)
   Genes: ECENVIRA101_RS24930 or WP_000487673.1

171. Lysophospholipase L1 (2-acylglycerophosphoglycerol, n-C12:0), EC 3.1.1.5
   1-Acyl-sn-glycero-3-phosphoglycerol (n-C12:0) + Water -> laurate + Glycerophosphoglycerol + proton  (cytosol)
   Genes: ECENVIRA101_RS24930 or WP_000487673.1

172. Glycerophosphodiester phosphodiesterase (Glycerophosphoglycerol), EC 3.1.4.46
   Glycerophosphoglycerol + Water -> Glycerol 3-phosphate + Glycerol + proton  (cytosol)
   Genes: (WP_000779084.1 or ECENVIRA101_RS22410 or WP_000073590.1) or ECENVIRA101_RS15480

173. Lysophospholipase L1 (2-acylglycerophosphoglycerol, n-C14:0), EC 3.1.1.5
   1-Acyl-sn-glycero-3-phosphoglycerol (n-C14:0) + Water -> Glycerophosphoglycerol + proton + tetradecanoate (n-C14:0)  (cytosol)
   Genes: WP_000487673.1 or ECENVIRA101_RS24930

174. Lysophospholipase L1 (2-acylglycerophosphoglycerol, n-C14:1), EC 3.1.1.5
   1-Acyl-sn-glycero-3-phosphoglycerol (n-C14:1) + Water -> Glycerophosphoglycerol + proton + tetradecenoate (n-C14:1)  (cytosol)
   Genes: WP_000487673.1 or ECENVIRA101_RS24930

175. Lysophospholipase L1 (2-acylglycerophosphoglycerol, n-C16:0), EC 3.1.1.5
   1-Acyl-sn-glycero-3-phosphoglycerol (n-C16:0) + Water -> Glycerophosphoglycerol + proton + Hexadecanoate (n-C16:0)  (cytosol)
   Genes: WP_000487673.1 or ECENVIRA101_RS24930

176. Lysophospholipase L1 (2-acylglycerophosphoglycerol, n-C16:1), EC 3.1.1.5
   1-Acyl-sn-glycero-3-phosphoglycerol (n-C16:1) + Water -> Glycerophosphoglycerol + proton + Hexadecenoate (n-C16:1)  (cytosol)
   Genes: WP_000487673.1 or ECENVIRA101_RS24930

177. Lysophospholipase L1 (2-acylglycerophosphoglycerol, n-C18:0), EC 3.1.1.5
   1-Acyl-sn-glycero-3-phosphoglycerol (n-C18:0) + Water -> Glycerophosphoglycerol + proton + octadecanoate (n-C18:0)  (cytosol)
   Genes: ECENVIRA101_RS24930 or WP_000487673.1

178. Lysophospholipase L1 (2-acylglycerophosphoglycerol, n-C18:1), EC 3.1.1.5
   1-Acyl-sn-glycero-3-phosphoglycerol (n-C18:1) + Water -> Glycerophosphoglycerol + proton + octadecenoate (n-C18:1)  (cytosol)
   Genes: WP_000487673.1 or ECENVIRA101_RS24930

179. Lysophospholipase L2 (2-acylglycerophosphotidate, n-C12:0), EC 3.1.1.5
   2-dodecanoyl-sn-glycerol 3-phosphate + Water -> laurate + Glycerol 3-phosphate + 2 proton  (cytosol)
   Genes: WP_000487673.1 or ECENVIRA101_RS24930

180. Lysophospholipase L2 (2-acylglycerophosphotidate, n-C14:0), EC 3.1.1.5
   2-tetradecanoyl-sn-glycerol 3-phosphate + Water -> Glycerol 3-phosphate + 2 proton + tetradecanoate (n-C14:0)  (cytosol)
   Genes: WP_000487673.1 or ECENVIRA101_RS24930

181. Lysophospholipase L2 (2-acylglycerophosphotidate, n-C14:1), EC 3.1.1.5
   2-tetradec-7-enoyl-sn-glycerol 3-phosphate + Water -> Glycerol 3-phosphate + 2 proton + tetradecenoate (n-C14:1)  (cytosol)
   Genes: WP_000487673.1 or ECENVIRA101_RS24930

182. Lysophospholipase L2 (2-acylglycerophosphotidate, n-C16:0), EC 3.1.1.5
   2-hexadecanoyl-sn-glycerol 3-phosphate + Water -> Glycerol 3-phosphate + 2 proton + Hexadecanoate (n-C16:0)  (cytosol)
   Genes: WP_000487673.1 or ECENVIRA101_RS24930

183. Lysophospholipase L2 (2-acylglycerophosphotidate, n-C16:1), EC 3.1.1.5
   2-hexadec-9-enoyl-sn-glycerol 3-phosphate + Water -> Glycerol 3-phosphate + 2 proton + Hexadecenoate (n-C16:1)  (cytosol)
   Genes: ECENVIRA101_RS24930 or WP_000487673.1

184. Lysophospholipase L2 (2-acylglycerophosphotidate, n-C18:0), EC 3.1.1.5
   2-octadecanoyl-sn-glycerol 3-phosphate + Water -> Glycerol 3-phosphate + 2 proton + octadecanoate (n-C18:0)  (cytosol)
   Genes: ECENVIRA101_RS24930 or WP_000487673.1

185. Lysophospholipase L2 (2-acylglycerophosphotidate, n-C18:1), EC 3.1.1.5
   2-octadec-11-enoyl-sn-glycerol 3-phosphate + Water -> Glycerol 3-phosphate + 2 proton + octadecenoate (n-C18:1)  (cytosol)
   Genes: ECENVIRA101_RS24930 or WP_000487673.1

186. Lysophospholipase L2 (2-acylglycerophosphoethanolamine, n-C12:0), EC 3.1.1.5
   2-Acyl-sn-glycero-3-phosphoethanolamine (n-C12:0) + Water -> laurate + sn-Glycero-3-phosphoethanolamine + proton  (cytosol)
   Genes: ECENVIRA101_RS24930 or WP_000487673.1

187. Lysophospholipase L2 (2-acylglycerophosphoethanolamine, n-C14:0), EC 3.1.1.5
   2-Acyl-sn-glycero-3-phosphoethanolamine (n-C14:0) + Water -> sn-Glycero-3-phosphoethanolamine + proton + tetradecanoate (n-C14:0)  (cytosol)
   Genes: ECENVIRA101_RS24930 or WP_000487673.1

188. Lysophospholipase L2 (2-acylglycerophosphoethanolamine, n-C14:1), EC 3.1.1.5
   2-Acyl-sn-glycero-3-phosphoethanolamine (n-C14:1) + Water -> sn-Glycero-3-phosphoethanolamine + proton + tetradecenoate (n-C14:1)  (cytosol)
   Genes: ECENVIRA101_RS24930 or WP_000487673.1

189. Lysophospholipase L2 (2-acylglycerophosphoethanolamine, n-C16:0), EC 3.1.1.5
   2-Acyl-sn-glycero-3-phosphoethanolamine (n-C16:0) + Water -> sn-Glycero-3-phosphoethanolamine + proton + Hexadecanoate (n-C16:0)  (cytosol)
   Genes: WP_000487673.1 or ECENVIRA101_RS24930

190. Lysophospholipase L2 (2-acylglycerophosphoethanolamine, n-C16:1), EC 3.1.1.5
   2-Acyl-sn-glycero-3-phosphoethanolamine (n-C16:1) + Water -> sn-Glycero-3-phosphoethanolamine + proton + Hexadecenoate (n-C16:1)  (cytosol)
   Genes: WP_000487673.1 or ECENVIRA101_RS24930

191. Lysophospholipase L2 (2-acylglycerophosphoethanolamine, n-C18:0), EC 3.1.1.5
   2-Acyl-sn-glycero-3-phosphoethanolamine (n-C18:0) + Water -> sn-Glycero-3-phosphoethanolamine + proton + octadecanoate (n-C18:0)  (cytosol)
   Genes: WP_000487673.1 or ECENVIRA101_RS24930

192. Lysophospholipase L2 (2-acylglycerophosphoethanolamine, n-C18:1), EC 3.1.1.5
   2-Acyl-sn-glycero-3-phosphoethanolamine (n-C18:1) + Water -> sn-Glycero-3-phosphoethanolamine + proton + octadecenoate (n-C18:1)  (cytosol)
   Genes: WP_000487673.1 or ECENVIRA101_RS24930

193. Lysophospholipase L2 (2-acylglycerophosphoglycerol, n-C12:0), EC 3.1.1.5
   2-Acyl-sn-glycero-3-phosphoglycerol (n-C12:0) + Water -> laurate + Glycerophosphoglycerol + proton  (cytosol)
   Genes: WP_000487673.1 or ECENVIRA101_RS24930

194. Lysophospholipase L2 (2-acylglycerophosphoglycerol, n-C14:0), EC 3.1.1.5
   2-Acyl-sn-glycero-3-phosphoglycerol (n-C14:0) + Water -> Glycerophosphoglycerol + proton + tetradecanoate (n-C14:0)  (cytosol)
   Genes: WP_000487673.1 or ECENVIRA101_RS24930

195. Lysophospholipase L2 (2-acylglycerophosphoglycerol, n-C14:1), EC 3.1.1.5
   2-Acyl-sn-glycero-3-phosphoglycerol (n-C14:1) + Water -> Glycerophosphoglycerol + proton + tetradecenoate (n-C14:1)  (cytosol)
   Genes: ECENVIRA101_RS24930 or WP_000487673.1

196. Lysophospholipase L2 (2-acylglycerophosphoglycerol, n-C16:0), EC 3.1.1.5
   2-Acyl-sn-glycero-3-phosphoglycerol (n-C16:0) + Water -> Glycerophosphoglycerol + proton + Hexadecanoate (n-C16:0)  (cytosol)
   Genes: ECENVIRA101_RS24930 or WP_000487673.1

197. Lysophospholipase L2 (2-acylglycerophosphoglycerol, n-C16:1), EC 3.1.1.5
   2-Acyl-sn-glycero-3-phosphoglycerol (n-C16:1) + Water -> Glycerophosphoglycerol + proton + Hexadecenoate (n-C16:1)  (cytosol)
   Genes: WP_000487673.1 or ECENVIRA101_RS24930

198. Lysophospholipase L2 (2-acylglycerophosphoglycerol, n-C18:0), EC 3.1.1.5
   2-Acyl-sn-glycero-3-phosphoglycerol (n-C18:0) + Water -> Glycerophosphoglycerol + proton + octadecanoate (n-C18:0)  (cytosol)
   Genes: ECENVIRA101_RS24930 or WP_000487673.1

199. Lysophospholipase L2 (2-acylglycerophosphoglycerol, n-C18:1), EC 3.1.1.5
   2-Acyl-sn-glycero-3-phosphoglycerol (n-C18:1) + Water -> Glycerophosphoglycerol + proton + octadecenoate (n-C18:1)  (cytosol)
   Genes: ECENVIRA101_RS24930 or WP_000487673.1

200. Serine-phosphoethanolamine ethanolaminephosphohydrolase
   Water + Serine phosphoethanolamine <-> O-phosphonatoethanaminium(1-) + proton + L-serine  (cytosol)
   Genes: ECENVIRA101_RS00585 or ECENVIRA101_RS20355

201. Phosphoethanolamine Cytidyltransferase, EC 2.7.7.14
   CTP + O-phosphonatoethanaminium(1-) + proton -> CDP-ethanolamine(1-) + Diphosphate  (cytosol)
   Genes: ECENVIRA101_RS10840

202. Alkyl Acylglycerol Phosphoethanolamine Transferase
   1-alkyl 2-acylglycerol + CDP-ethanolamine(1-) + proton -> 1-alkyl 2-acylglycerol 3-phosphoethanolamine + CMP + Water  (cytosol)
   Genes: WP_000964131.1 or ECENVIRA101_RS02650

203. S-Adenosyl-L-Methionine:Ethanolamine-Phosphate N-Methyltransferase, EC 2.1.1.103
   S-Adenosyl-L-methionine + O-phosphonatoethanaminium(1-) <-> N-methylethanolaminium phosphate(1-) + S-Adenosyl-L-homocysteine + proton  (cytosol)
   Genes: WP_001757810.1

204. CTP:N-methylethanolamine-phosphate cytidylyltransferase
   N-methylethanolaminium phosphate(1-) + CTP + proton <-> CDP-N-methylethanolamine + Diphosphate  (cytosol)
   Genes: WP_000246138.1 or ECENVIRA101_RS18155

Subsystem: Glycerophospholipid metabolism